Organism: Homo sapiens

## Associated metabolites
PC(20:0/PGJ2); PC(20:0/TXB2); PC(20:1(11Z)/18:1(12Z)-2OH(9,10)); PC(20:1(11Z)/18:1(12Z)-O(9S,10R)); PC(20:1(11Z)/18:1(9Z)-O(12,13)); PC(20:1(11Z)/18:2(10E,12Z)+=O(9)); PC(20:1(11Z)/18:2(9Z,11E)+=O(13)); PC(20:1(11Z)/18:3(10,12,15)-OH(9)); PC(20:1(11Z)/18:3(9,11,15)-OH(13)); PC(20:1(11Z)/20:3(5Z,11Z,14Z)-O(8,9)); PC(20:1(11Z)/20:3(5Z,8Z,11Z)-O(14R,15S)); PC(20:1(11Z)/20:3(5Z,8Z,14Z)-O(11S,12R)); PC(20:1(11Z)/20:3(6,8,11)-OH(5)); PC(20:1(11Z)/20:3(8Z,11Z,14Z)-2OH(5,6)); PC(20:1(11Z)/20:3(8Z,11Z,14Z)-O(5,6)); PC(20:1(11Z)/20:4(5E,8Z,12Z,14Z)-OH(11R)); PC(20:1(11Z)/20:4(5Z,7E,11Z,14Z)-OH(9)); PC(20:1(11Z)/20:4(5Z,8Z,10E,14Z)-OH(12S)); PC(20:1(11Z)/20:4(5Z,8Z,11Z,13E)+=O(15)); PC(20:1(11Z)/20:4(5Z,8Z,11Z,13E)-OH(15S)); PC(20:1(11Z)/20:4(5Z,8Z,11Z,14Z)-OH(16R)); PC(20:1(11Z)/20:4(5Z,8Z,11Z,14Z)-OH(17)); PC(20:1(11Z)/20:4(5Z,8Z,11Z,14Z)-OH(18R)); PC(20:1(11Z)/20:4(5Z,8Z,11Z,14Z)-OH(19S)); PC(20:1(11Z)/20:4(5Z,8Z,11Z,14Z)-OH(20)); PC(20:1(11Z)/20:4(6E,8Z,11Z,13E)-2OH(5S,15S)); PC(20:1(11Z)/20:4(6E,8Z,11Z,14Z)+=O(5)); PC(20:1(11Z)/20:4(6E,8Z,11Z,14Z)-OH(5S)); PC(20:1(11Z)/20:4(6Z,8E,10E,14Z)-2OH(5S,12R)); PC(20:1(11Z)/20:4(7E,9E,11Z,13E)-3OH(5S,6R,15S)); PC(20:1(11Z)/20:4(8Z,11Z,14Z,17Z)-2OH(5S,6R)); PC(20:1(11Z)/20:5(5Z,8Z,10E,14Z,17Z)-OH(12)); PC(20:1(11Z)/20:5(5Z,8Z,11Z,14Z,16E)-OH(18)); PC(20:1(11Z)/20:5(5Z,8Z,11Z,14Z,16E)-OH(18R)); PC(20:1(11Z)/20:5(6E,8Z,11Z,14Z,17Z)-OH(5)); PC(20:1(11Z)/20:5(7Z,9Z,11E,13E,17Z)-3OH(5,6,15)); PC(20:1(11Z)/22:5(4Z,7Z,10Z,13Z,19Z)-O(16,17)); PC(20:1(11Z)/22:6(4Z,7Z,10Z,12E,16Z,19Z)-OH(14)); PC(20:1(11Z)/22:6(4Z,7Z,10Z,13E,15E,19Z)-OH(17)); PC(20:1(11Z)/22:6(4Z,7Z,11E,13Z,15E,19Z)-2OH(10S,17)); PC(20:1(11Z)/22:6(4Z,8Z,10Z,13Z,16Z,19Z)-OH(7)); PC(20:1(11Z)/22:6(5Z,7Z,10Z,13Z,16Z,19Z)-OH(4)); PC(20:1(11Z)/22:6(5Z,8E,10Z,13Z,15E,19Z)-2OH(7S, 17S)); PC(20:1(11Z)/5-iso PGF2VI); PC(20:1(11Z)/6 keto-PGF1alpha); PC(20:1(11Z)/LTE4); PC(20:1(11Z)/PGD1); PC(20:1(11Z)/PGD2); PC(20:1(11Z)/PGE1); PC(20:1(11Z)/PGE2); PC(20:1(11Z)/PGF1alpha); PC(20:1(11Z)/PGF2alpha); PC(20:1(11Z)/PGJ2); PC(20:1(11Z)/TXB2); PC(20:2(11Z,14Z)/18:1(12Z)-2OH(9,10)); PC(20:2(11Z,14Z)/18:1(12Z)-O(9S,10R)); PC(20:2(11Z,14Z)/18:1(9Z)-O(12,13)); PC(20:2(11Z,14Z)/18:2(10E,12Z)+=O(9)); PC(20:2(11Z,14Z)/18:2(9Z,11E)+=O(13)); PC(20:2(11Z,14Z)/18:3(10,12,15)-OH(9)); PC(20:2(11Z,14Z)/18:3(9,11,15)-OH(13)); PC(20:2(11Z,14Z)/20:3(5Z,11Z,14Z)-O(8,9)); PC(20:2(11Z,14Z)/20:3(5Z,8Z,11Z)-O(14R,15S)); PC(20:2(11Z,14Z)/20:3(5Z,8Z,14Z)-O(11S,12R)); PC(20:2(11Z,14Z)/20:3(6,8,11)-OH(5)); PC(20:2(11Z,14Z)/20:3(8Z,11Z,14Z)-2OH(5,6)); PC(20:2(11Z,14Z)/20:3(8Z,11Z,14Z)-O(5,6)); PC(20:2(11Z,14Z)/20:4(5E,8Z,12Z,14Z)-OH(11R)); PC(20:2(11Z,14Z)/20:4(5Z,7E,11Z,14Z)-OH(9)); PC(20:2(11Z,14Z)/20:4(5Z,8Z,10E,14Z)-OH(12S)); PC(20:2(11Z,14Z)/20:4(5Z,8Z,11Z,13E)+=O(15)); PC(20:2(11Z,14Z)/20:4(5Z,8Z,11Z,13E)-OH(15S)); PC(20:2(11Z,14Z)/20:4(5Z,8Z,11Z,14Z)-OH(16R)); PC(20:2(11Z,14Z)/20:4(5Z,8Z,11Z,14Z)-OH(17)); PC(20:2(11Z,14Z)/20:4(5Z,8Z,11Z,14Z)-OH(18R)); PC(20:2(11Z,14Z)/20:4(5Z,8Z,11Z,14Z)-OH(19S)); PC(20:2(11Z,14Z)/20:4(5Z,8Z,11Z,14Z)-OH(20)); PC(20:2(11Z,14Z)/20:4(6E,8Z,11Z,13E)-2OH(5S,15S)); PC(20:2(11Z,14Z)/20:4(6E,8Z,11Z,14Z)+=O(5)); PC(20:2(11Z,14Z)/20:4(6E,8Z,11Z,14Z)-OH(5S)); PC(20:2(11Z,14Z)/20:4(6Z,8E,10E,14Z)-2OH(5S,12R)); PC(20:2(11Z,14Z)/20:4(7E,9E,11Z,13E)-3OH(5S,6R,15S)); PC(20:2(11Z,14Z)/20:4(8Z,11Z,14Z,17Z)-2OH(5S,6R)); PC(20:2(11Z,14Z)/20:5(5Z,8Z,10E,14Z,17Z)-OH(12)); PC(20:2(11Z,14Z)/20:5(5Z,8Z,11Z,14Z,16E)-OH(18)); PC(20:2(11Z,14Z)/20:5(5Z,8Z,11Z,14Z,16E)-OH(18R)); PC(20:2(11Z,14Z)/20:5(6E,8Z,11Z,14Z,17Z)-OH(5)); PC(20:2(11Z,14Z)/20:5(7Z,9Z,11E,13E,17Z)-3OH(5,6,15)); PC(20:2(11Z,14Z)/22:5(4Z,7Z,10Z,13Z,19Z)-O(16,17)); PC(20:2(11Z,14Z)/22:6(4Z,7Z,10Z,12E,16Z,19Z)-OH(14)); PC(20:2(11Z,14Z)/22:6(4Z,7Z,10Z,13E,15E,19Z)-OH(17)); PC(20:2(11Z,14Z)/22:6(4Z,7Z,11E,13Z,15E,19Z)-2OH(10S,17)); PC(20:2(11Z,14Z)/22:6(4Z,8Z,10Z,13Z,16Z,19Z)-OH(7)); PC(20:2(11Z,14Z)/22:6(5Z,7Z,10Z,13Z,16Z,19Z)-OH(4)); PC(20:2(11Z,14Z)/22:6(5Z,8E,10Z,13Z,15E,19Z)-2OH(7S, 17S)); PC(20:2(11Z,14Z)/5-iso PGF2VI); PC(20:2(11Z,14Z)/6 keto-PGF1alpha); PC(20:2(11Z,14Z)/LTE4); PC(20:2(11Z,14Z)/PGD1); PC(20:2(11Z,14Z)/PGD2); PC(20:2(11Z,14Z)/PGE1); PC(20:2(11Z,14Z)/PGE2); PC(20:2(11Z,14Z)/PGF1alpha); PC(20:2(11Z,14Z)/PGF2alpha); PC(20:2(11Z,14Z)/PGJ2); PC(20:2(11Z,14Z)/TXB2); PC(20:3(5Z,11Z,14Z)-O(8,9)/14:0); PC(20:3(5Z,11Z,14Z)-O(8,9)/14:1(9Z)); PC(20:3(5Z,11Z,14Z)-O(8,9)/15:0); PC(20:3(5Z,11Z,14Z)-O(8,9)/16:0); PC(20:3(5Z,11Z,14Z)-O(8,9)/16:1(9Z)); PC(20:3(5Z,11Z,14Z)-O(8,9)/17:0); PC(20:3(5Z,11Z,14Z)-O(8,9)/18:0); PC(20:3(5Z,11Z,14Z)-O(8,9)/18:1(11Z)); PC(20:3(5Z,11Z,14Z)-O(8,9)/18:1(9Z)); PC(20:3(5Z,11Z,14Z)-O(8,9)/18:2(9Z,12Z)); PC(20:3(5Z,11Z,14Z)-O(8,9)/18:3(6Z,9Z,12Z)); PC(20:3(5Z,11Z,14Z)-O(8,9)/18:3(9Z,12Z,15Z)); PC(20:3(5Z,11Z,14Z)-O(8,9)/18:4(6Z,9Z,12Z,15Z)); PC(20:3(5Z,11Z,14Z)-O(8,9)/20:0); PC(20:3(5Z,11Z,14Z)-O(8,9)/20:1(11Z)); PC(20:3(5Z,11Z,14Z)-O(8,9)/20:2(11Z,14Z)); PC(20:3(5Z,11Z,14Z)-O(8,9)/20:3(8Z,11Z,14Z)); PC(20:3(5Z,11Z,14Z)-O(8,9)/20:4(5Z,8Z,11Z,14Z)); PC(20:3(5Z,11Z,14Z)-O(8,9)/20:4(8Z,11Z,14Z,17Z)); PC(20:3(5Z,11Z,14Z)-O(8,9)/20:5(5Z,8Z,11Z,14Z,17Z)); PC(20:3(5Z,11Z,14Z)-O(8,9)/22:0); PC(20:3(5Z,11Z,14Z)-O(8,9)/22:1(13Z)); PC(20:3(5Z,11Z,14Z)-O(8,9)/22:2(13Z,16Z)); PC(20:3(5Z,11Z,14Z)-O(8,9)/22:3(10Z,13Z,16Z)); PC(20:3(5Z,11Z,14Z)-O(8,9)/22:4(7Z,10Z,13Z,16Z)); PC(20:3(5Z,11Z,14Z)-O(8,9)/22:5(4Z,7Z,10Z,13Z,16Z)); PC(20:3(5Z,11Z,14Z)-O(8,9)/22:5(7Z,10Z,13Z,16Z,19Z)); PC(20:3(5Z,11Z,14Z)-O(8,9)/22:6(4Z,7Z,10Z,13Z,16Z,19Z)); PC(20:3(5Z,11Z,14Z)-O(8,9)/24:0); PC(20:3(5Z,11Z,14Z)-O(8,9)/24:1(15Z)); PC(20:3(5Z,11Z,14Z)-O(8,9)/2:0); PC(20:3(5Z,11Z,14Z)-O(8,9)/DiMe(11,3)); PC(20:3(5Z,11Z,14Z)-O(8,9)/DiMe(11,5)); PC(20:3(5Z,11Z,14Z)-O(8,9)/DiMe(13,5)); PC(20:3(5Z,11Z,14Z)-O(8,9)/DiMe(9,3)); PC(20:3(5Z,11Z,14Z)-O(8,9)/DiMe(9,5)); PC(20:3(5Z,11Z,14Z)-O(8,9)/P-16:0); PC(20:3(5Z,11Z,14Z)-O(8,9)/P-18:0); PC(20:3(5Z,11Z,14Z)-O(8,9)/P-18:1(11Z)); PC(20:3(5Z,11Z,14Z)-O(8,9)/P-18:1(9Z)); PC(20:3(5Z,8Z,11Z)-O(14R,15S)/14:0); PC(20:3(5Z,8Z,11Z)-O(14R,15S)/14:1(9Z)); PC(20:3(5Z,8Z,11Z)-O(14R,15S)/15:0); PC(20:3(5Z,8Z,11Z)-O(14R,15S)/16:0); PC(20:3(5Z,8Z,11Z)-O(14R,15S)/16:1(9Z)); PC(20:3(5Z,8Z,11Z)-O(14R,15S)/17:0); PC(20:3(5Z,8Z,11Z)-O(14R,15S)/18:0); PC(20:3(5Z,8Z,11Z)-O(14R,15S)/18:1(11Z)); PC(20:3(5Z,8Z,11Z)-O(14R,15S)/18:1(9Z)); PC(20:3(5Z,8Z,11Z)-O(14R,15S)/18:2(9Z,12Z)); PC(20:3(5Z,8Z,11Z)-O(14R,15S)/18:3(6Z,9Z,12Z)); PC(20:3(5Z,8Z,11Z)-O(14R,15S)/18:3(9Z,12Z,15Z)); PC(20:3(5Z,8Z,11Z)-O(14R,15S)/18:4(6Z,9Z,12Z,15Z)); PC(20:3(5Z,8Z,11Z)-O(14R,15S)/20:0); PC(20:3(5Z,8Z,11Z)-O(14R,15S)/20:1(11Z)); PC(20:3(5Z,8Z,11Z)-O(14R,15S)/20:2(11Z,14Z)); PC(20:3(5Z,8Z,11Z)-O(14R,15S)/20:3(5Z,8Z,11Z)); PC(20:3(5Z,8Z,11Z)-O(14R,15S)/20:3(8Z,11Z,14Z)); PC(20:3(5Z,8Z,11Z)-O(14R,15S)/20:4(5Z,8Z,11Z,14Z)); PC(20:3(5Z,8Z,11Z)-O(14R,15S)/20:4(8Z,11Z,14Z,17Z)); PC(20:3(5Z,8Z,11Z)-O(14R,15S)/20:5(5Z,8Z,11Z,14Z,17Z)); PC(20:3(5Z,8Z,11Z)-O(14R,15S)/22:0); PC(20:3(5Z,8Z,11Z)-O(14R,15S)/22:1(13Z)); PC(20:3(5Z,8Z,11Z)-O(14R,15S)/22:2(13Z,16Z)); PC(20:3(5Z,8Z,11Z)-O(14R,15S)/22:3(10Z,13Z,16Z)); PC(20:3(5Z,8Z,11Z)-O(14R,15S)/22:4(7Z,10Z,13Z,16Z)); PC(20:3(5Z,8Z,11Z)-O(14R,15S)/22:5(4Z,7Z,10Z,13Z,16Z)); PC(20:3(5Z,8Z,11Z)-O(14R,15S)/22:5(7Z,10Z,13Z,16Z,19Z)); PC(20:3(5Z,8Z,11Z)-O(14R,15S)/22:6(4Z,7Z,10Z,13Z,16Z,19Z)); PC(20:3(5Z,8Z,11Z)-O(14R,15S)/24:0); PC(20:3(5Z,8Z,11Z)-O(14R,15S)/24:1(15Z)); PC(20:3(5Z,8Z,11Z)-O(14R,15S)/2:0); PC(20:3(5Z,8Z,11Z)-O(14R,15S)/DiMe(11,3)); PC(20:3(5Z,8Z,11Z)-O(14R,15S)/DiMe(11,5)); PC(20:3(5Z,8Z,11Z)-O(14R,15S)/DiMe(13,5)); PC(20:3(5Z,8Z,11Z)-O(14R,15S)/DiMe(9,3)); PC(20:3(5Z,8Z,11Z)-O(14R,15S)/DiMe(9,5)); PC(20:3(5Z,8Z,11Z)-O(14R,15S)/P-16:0); PC(20:3(5Z,8Z,11Z)-O(14R,15S)/P-18:0); PC(20:3(5Z,8Z,11Z)-O(14R,15S)/P-18:1(11Z)); PC(20:3(5Z,8Z,11Z)-O(14R,15S)/P-18:1(9Z)); PC(20:3(5Z,8Z,11Z)/18:1(12Z)-2OH(9,10)); PC(20:3(5Z,8Z,11Z)/18:1(12Z)-O(9S,10R)); PC(20:3(5Z,8Z,11Z)/18:1(9Z)-O(12,13)); PC(20:3(5Z,8Z,11Z)/18:2(10E,12Z)+=O(9)); PC(20:3(5Z,8Z,11Z)/18:2(9Z,11E)+=O(13)); PC(20:3(5Z,8Z,11Z)/18:3(10,12,15)-OH(9)); PC(20:3(5Z,8Z,11Z)/18:3(9,11,15)-OH(13)); PC(20:3(5Z,8Z,11Z)/20:3(5Z,11Z,14Z)-O(8,9)); PC(20:3(5Z,8Z,11Z)/20:3(5Z,8Z,11Z)-O(14R,15S)); PC(20:3(5Z,8Z,11Z)/20:3(5Z,8Z,14Z)-O(11S,12R)); PC(20:3(5Z,8Z,11Z)/20:3(6,8,11)-OH(5)); PC(20:3(5Z,8Z,11Z)/20:3(8Z,11Z,14Z)-2OH(5,6)); PC(20:3(5Z,8Z,11Z)/20:3(8Z,11Z,14Z)-O(5,6)); PC(20:3(5Z,8Z,11Z)/20:4(5E,8Z,12Z,14Z)-OH(11R)); PC(20:3(5Z,8Z,11Z)/20:4(5Z,7E,11Z,14Z)-OH(9)); PC(20:3(5Z,8Z,11Z)/20:4(5Z,8Z,10E,14Z)-OH(12S)); PC(20:3(5Z,8Z,11Z)/20:4(5Z,8Z,11Z,13E)+=O(15)); PC(20:3(5Z,8Z,11Z)/20:4(5Z,8Z,11Z,13E)-OH(15S)); PC(20:3(5Z,8Z,11Z)/20:4(5Z,8Z,11Z,14Z)-OH(16R)); PC(20:3(5Z,8Z,11Z)/20:4(5Z,8Z,11Z,14Z)-OH(17)); PC(20:3(5Z,8Z,11Z)/20:4(5Z,8Z,11Z,14Z)-OH(18R)); PC(20:3(5Z,8Z,11Z)/20:4(5Z,8Z,11Z,14Z)-OH(19S)); PC(20:3(5Z,8Z,11Z)/20:4(5Z,8Z,11Z,14Z)-OH(20)); PC(20:3(5Z,8Z,11Z)/20:4(6E,8Z,11Z,13E)-2OH(5S,15S)); PC(20:3(5Z,8Z,11Z)/20:4(6E,8Z,11Z,14Z)+=O(5)); PC(20:3(5Z,8Z,11Z)/20:4(6E,8Z,11Z,14Z)-OH(5S)); PC(20:3(5Z,8Z,11Z)/20:4(6Z,8E,10E,14Z)-2OH(5S,12R)); PC(20:3(5Z,8Z,11Z)/20:4(7E,9E,11Z,13E)-3OH(5S,6R,15S)); PC(20:3(5Z,8Z,11Z)/20:4(8Z,11Z,14Z,17Z)-2OH(5S,6R)); PC(20:3(5Z,8Z,11Z)/20:5(5Z,8Z,10E,14Z,17Z)-OH(12)); PC(20:3(5Z,8Z,11Z)/20:5(5Z,8Z,11Z,14Z,16E)-OH(18)); PC(20:3(5Z,8Z,11Z)/20:5(5Z,8Z,11Z,14Z,16E)-OH(18R)); PC(20:3(5Z,8Z,11Z)/20:5(6E,8Z,11Z,14Z,17Z)-OH(5)); PC(20:3(5Z,8Z,11Z)/20:5(7Z,9Z,11E,13E,17Z)-3OH(5,6,15)); PC(20:3(5Z,8Z,11Z)/22:5(4Z,7Z,10Z,13Z,19Z)-O(16,17)); PC(20:3(5Z,8Z,11Z)/22:6(4Z,7Z,10Z,12E,16Z,19Z)-OH(14)); PC(20:3(5Z,8Z,11Z)/22:6(4Z,7Z,10Z,13E,15E,19Z)-OH(17)); PC(20:3(5Z,8Z,11Z)/22:6(4Z,7Z,11E,13Z,15E,19Z)-2OH(10S,17)); PC(20:3(5Z,8Z,11Z)/22:6(4Z,8Z,10Z,13Z,16Z,19Z)-OH(7)); PC(20:3(5Z,8Z,11Z)/22:6(5Z,7Z,10Z,13Z,16Z,19Z)-OH(4)); PC(20:3(5Z,8Z,11Z)/22:6(5Z,8E,10Z,13Z,15E,19Z)-2OH(7S, 17S)); PC(20:3(5Z,8Z,11Z)/5-iso PGF2VI); PC(20:3(5Z,8Z,11Z)/6 keto-PGF1alpha); PC(20:3(5Z,8Z,11Z)/LTE4); PC(20:3(5Z,8Z,11Z)/PGD1); PC(20:3(5Z,8Z,11Z)/PGD2); PC(20:3(5Z,8Z,11Z)/PGE1); PC(20:3(5Z,8Z,11Z)/PGE2); PC(20:3(5Z,8Z,11Z)/PGF1alpha); PC(20:3(5Z,8Z,11Z)/PGF2alpha); PC(20:3(5Z,8Z,11Z)/PGJ2); PC(20:3(5Z,8Z,11Z)/TXB2); PC(20:3(5Z,8Z,14Z)-O(11S,12R)/14:0); PC(20:3(5Z,8Z,14Z)-O(11S,12R)/14:1(9Z)); PC(20:3(5Z,8Z,14Z)-O(11S,12R)/15:0); PC(20:3(5Z,8Z,14Z)-O(11S,12R)/16:0); PC(20:3(5Z,8Z,14Z)-O(11S,12R)/16:1(9Z)); PC(20:3(5Z,8Z,14Z)-O(11S,12R)/17:0); PC(20:3(5Z,8Z,14Z)-O(11S,12R)/18:0); PC(20:3(5Z,8Z,14Z)-O(11S,12R)/18:1(11Z)); PC(20:3(5Z,8Z,14Z)-O(11S,12R)/18:1(9Z)); PC(20:3(5Z,8Z,14Z)-O(11S,12R)/18:2(9Z,12Z)); PC(20:3(5Z,8Z,14Z)-O(11S,12R)/18:3(6Z,9Z,12Z)); PC(20:3(5Z,8Z,14Z)-O(11S,12R)/18:3(9Z,12Z,15Z)); PC(20:3(5Z,8Z,14Z)-O(11S,12R)/18:4(6Z,9Z,12Z,15Z)); PC(20:3(5Z,8Z,14Z)-O(11S,12R)/20:0); PC(20:3(5Z,8Z,14Z)-O(11S,12R)/20:1(11Z)); PC(20:3(5Z,8Z,14Z)-O(11S,12R)/20:2(11Z,14Z)); PC(20:3(5Z,8Z,14Z)-O(11S,12R)/20:3(5Z,8Z,11Z)); PC(20:3(5Z,8Z,14Z)-O(11S,12R)/20:3(8Z,11Z,14Z)); PC(20:3(5Z,8Z,14Z)-O(11S,12R)/20:4(5Z,8Z,11Z,14Z)); PC(20:3(5Z,8Z,14Z)-O(11S,12R)/20:4(8Z,11Z,14Z,17Z)); PC(20:3(5Z,8Z,14Z)-O(11S,12R)/20:5(5Z,8Z,11Z,14Z,17Z)); PC(20:3(5Z,8Z,14Z)-O(11S,12R)/22:0); PC(20:3(5Z,8Z,14Z)-O(11S,12R)/22:1(13Z)); PC(20:3(5Z,8Z,14Z)-O(11S,12R)/22:2(13Z,16Z)); PC(20:3(5Z,8Z,14Z)-O(11S,12R)/22:3(10Z,13Z,16Z)); PC(20:3(5Z,8Z,14Z)-O(11S,12R)/22:4(7Z,10Z,13Z,16Z)); PC(20:3(5Z,8Z,14Z)-O(11S,12R)/22:5(4Z,7Z,10Z,13Z,16Z)); PC(20:3(5Z,8Z,14Z)-O(11S,12R)/22:5(7Z,10Z,13Z,16Z,19Z)); PC(20:3(5Z,8Z,14Z)-O(11S,12R)/22:6(4Z,7Z,10Z,13Z,16Z,19Z)); PC(20:3(5Z,8Z,14Z)-O(11S,12R)/24:0); PC(20:3(5Z,8Z,14Z)-O(11S,12R)/24:1(15Z)); PC(20:3(5Z,8Z,14Z)-O(11S,12R)/2:0); PC(20:3(5Z,8Z,14Z)-O(11S,12R)/DiMe(11,3)); PC(20:3(5Z,8Z,14Z)-O(11S,12R)/DiMe(11,5)); PC(20:3(5Z,8Z,14Z)-O(11S,12R)/DiMe(13,5)); PC(20:3(5Z,8Z,14Z)-O(11S,12R)/DiMe(9,3)); PC(20:3(5Z,8Z,14Z)-O(11S,12R)/DiMe(9,5)); PC(20:3(5Z,8Z,14Z)-O(11S,12R)/P-16:0); PC(20:3(5Z,8Z,14Z)-O(11S,12R)/P-18:0); PC(20:3(5Z,8Z,14Z)-O(11S,12R)/P-18:1(11Z)); PC(20:3(5Z,8Z,14Z)-O(11S,12R)/P-18:1(9Z)); PC(20:3(6,8,11)-OH(5)/14:0); PC(20:3(6,8,11)-OH(5)/14:1(9Z)); PC(20:3(6,8,11)-OH(5)/15:0); PC(20:3(6,8,11)-OH(5)/16:0); PC(20:3(6,8,11)-OH(5)/16:1(9Z)); PC(20:3(6,8,11)-OH(5)/17:0); PC(20:3(6,8,11)-OH(5)/18:0); PC(20:3(6,8,11)-OH(5)/18:1(11Z)); PC(20:3(6,8,11)-OH(5)/18:1(9Z)); PC(20:3(6,8,11)-OH(5)/18:2(9Z,12Z)); PC(20:3(6,8,11)-OH(5)/18:3(6Z,9Z,12Z)); PC(20:3(6,8,11)-OH(5)/18:3(9Z,12Z,15Z)); PC(20:3(6,8,11)-OH(5)/18:4(6Z,9Z,12Z,15Z)); PC(20:3(6,8,11)-OH(5)/20:0); PC(20:3(6,8,11)-OH(5)/20:1(11Z)); PC(20:3(6,8,11)-OH(5)/20:2(11Z,14Z)); PC(20:3(6,8,11)-OH(5)/20:3(5Z,8Z,11Z)); PC(20:3(6,8,11)-OH(5)/20:3(8Z,11Z,14Z)); PC(20:3(6,8,11)-OH(5)/20:4(5Z,8Z,11Z,14Z)); PC(20:3(6,8,11)-OH(5)/20:4(8Z,11Z,14Z,17Z)); PC(20:3(6,8,11)-OH(5)/20:5(5Z,8Z,11Z,14Z,17Z)); PC(20:3(6,8,11)-OH(5)/22:0); PC(20:3(6,8,11)-OH(5)/22:1(13Z)); PC(20:3(6,8,11)-OH(5)/22:2(13Z,16Z)); PC(20:3(6,8,11)-OH(5)/22:3(10Z,13Z,16Z)); PC(20:3(6,8,11)-OH(5)/22:4(7Z,10Z,13Z,16Z)); PC(20:3(6,8,11)-OH(5)/22:5(4Z,7Z,10Z,13Z,16Z)); PC(20:3(6,8,11)-OH(5)/22:5(7Z,10Z,13Z,16Z,19Z)); PC(20:3(6,8,11)-OH(5)/22:6(4Z,7Z,10Z,13Z,16Z,19Z)); PC(20:3(6,8,11)-OH(5)/24:0); PC(20:3(6,8,11)-OH(5)/24:1(15Z)); PC(20:3(6,8,11)-OH(5)/2:0); PC(20:3(6,8,11)-OH(5)/DiMe(11,3)); PC(20:3(6,8,11)-OH(5)/DiMe(11,5)); PC(20:3(6,8,11)-OH(5)/DiMe(13,5)); PC(20:3(6,8,11)-OH(5)/DiMe(9,3)); PC(20:3(6,8,11)-OH(5)/DiMe(9,5)); PC(20:3(6,8,11)-OH(5)/P-16:0); PC(20:3(6,8,11)-OH(5)/P-18:0); PC(20:3(6,8,11)-OH(5)/P-18:1(11Z)); PC(20:3(6,8,11)-OH(5)/P-18:1(9Z)); PC(20:3(8Z,11Z,14Z)-2OH(5,6)/14:0); PC(20:3(8Z,11Z,14Z)-2OH(5,6)/14:1(9Z)); PC(20:3(8Z,11Z,14Z)-2OH(5,6)/15:0); PC(20:3(8Z,11Z,14Z)-2OH(5,6)/16:0); PC(20:3(8Z,11Z,14Z)-2OH(5,6)/16:1(9Z)); PC(20:3(8Z,11Z,14Z)-2OH(5,6)/17:0); PC(20:3(8Z,11Z,14Z)-2OH(5,6)/18:0); PC(20:3(8Z,11Z,14Z)-2OH(5,6)/18:1(11Z)); PC(20:3(8Z,11Z,14Z)-2OH(5,6)/18:1(9Z)); PC(20:3(8Z,11Z,14Z)-2OH(5,6)/18:2(9Z,12Z)); PC(20:3(8Z,11Z,14Z)-2OH(5,6)/18:3(6Z,9Z,12Z)); PC(20:3(8Z,11Z,14Z)-2OH(5,6)/18:3(9Z,12Z,15Z)); PC(20:3(8Z,11Z,14Z)-2OH(5,6)/18:4(6Z,9Z,12Z,15Z)); PC(20:3(8Z,11Z,14Z)-2OH(5,6)/20:0); PC(20:3(8Z,11Z,14Z)-2OH(5,6)/20:1(11Z)); PC(20:3(8Z,11Z,14Z)-2OH(5,6)/20:2(11Z,14Z)); PC(20:3(8Z,11Z,14Z)-2OH(5,6)/20:3(5Z,8Z,11Z)); PC(20:3(8Z,11Z,14Z)-2OH(5,6)/20:3(8Z,11Z,14Z)); PC(20:3(8Z,11Z,14Z)-2OH(5,6)/20:4(5Z,8Z,11Z,14Z)); PC(20:3(8Z,11Z,14Z)-2OH(5,6)/20:4(8Z,11Z,14Z,17Z)); PC(20:3(8Z,11Z,14Z)-2OH(5,6)/20:5(5Z,8Z,11Z,14Z,17Z)); PC(20:3(8Z,11Z,14Z)-2OH(5,6)/22:0); PC(20:3(8Z,11Z,14Z)-2OH(5,6)/22:1(13Z)); PC(20:3(8Z,11Z,14Z)-2OH(5,6)/22:2(13Z,16Z)); PC(20:3(8Z,11Z,14Z)-2OH(5,6)/22:3(10Z,13Z,16Z)); PC(20:3(8Z,11Z,14Z)-2OH(5,6)/22:4(7Z,10Z,13Z,16Z)); PC(20:3(8Z,11Z,14Z)-2OH(5,6)/22:5(4Z,7Z,10Z,13Z,16Z)); PC(20:3(8Z,11Z,14Z)-2OH(5,6)/22:5(7Z,10Z,13Z,16Z,19Z)); PC(20:3(8Z,11Z,14Z)-2OH(5,6)/22:6(4Z,7Z,10Z,13Z,16Z,19Z)); PC(20:3(8Z,11Z,14Z)-2OH(5,6)/24:0); PC(20:3(8Z,11Z,14Z)-2OH(5,6)/24:1(15Z)); PC(20:3(8Z,11Z,14Z)-2OH(5,6)/2:0); PC(20:3(8Z,11Z,14Z)-2OH(5,6)/DiMe(11,3)); PC(20:3(8Z,11Z,14Z)-2OH(5,6)/DiMe(11,5)); PC(20:3(8Z,11Z,14Z)-2OH(5,6)/DiMe(13,5)); PC(20:3(8Z,11Z,14Z)-2OH(5,6)/DiMe(9,3)); PC(20:3(8Z,11Z,14Z)-2OH(5,6)/DiMe(9,5)); PC(20:3(8Z,11Z,14Z)-2OH(5,6)/P-16:0); PC(20:3(8Z,11Z,14Z)-2OH(5,6)/P-18:0); PC(20:3(8Z,11Z,14Z)-2OH(5,6)/P-18:1(11Z)); PC(20:3(8Z,11Z,14Z)-2OH(5,6)/P-18:1(9Z)); PC(20:3(8Z,11Z,14Z)-O(5,6)/14:0); PC(20:3(8Z,11Z,14Z)-O(5,6)/14:1(9Z)); PC(20:3(8Z,11Z,14Z)-O(5,6)/15:0); PC(20:3(8Z,11Z,14Z)-O(5,6)/16:0); PC(20:3(8Z,11Z,14Z)-O(5,6)/16:1(9Z)); PC(20:3(8Z,11Z,14Z)-O(5,6)/17:0); PC(20:3(8Z,11Z,14Z)-O(5,6)/18:0); PC(20:3(8Z,11Z,14Z)-O(5,6)/18:1(11Z)); PC(20:3(8Z,11Z,14Z)-O(5,6)/18:1(9Z)); PC(20:3(8Z,11Z,14Z)-O(5,6)/18:2(9Z,12Z)); PC(20:3(8Z,11Z,14Z)-O(5,6)/18:3(6Z,9Z,12Z)); PC(20:3(8Z,11Z,14Z)-O(5,6)/18:3(9Z,12Z,15Z)); PC(20:3(8Z,11Z,14Z)-O(5,6)/18:4(6Z,9Z,12Z,15Z)); PC(20:3(8Z,11Z,14Z)-O(5,6)/20:0); PC(20:3(8Z,11Z,14Z)-O(5,6)/20:1(11Z)); PC(20:3(8Z,11Z,14Z)-O(5,6)/20:2(11Z,14Z)); PC(20:3(8Z,11Z,14Z)-O(5,6)/20:3(5Z,8Z,11Z)); PC(20:3(8Z,11Z,14Z)-O(5,6)/20:3(8Z,11Z,14Z)); PC(20:3(8Z,11Z,14Z)-O(5,6)/20:4(5Z,8Z,11Z,14Z)); PC(20:3(8Z,11Z,14Z)-O(5,6)/20:4(8Z,11Z,14Z,17Z)); PC(20:3(8Z,11Z,14Z)-O(5,6)/20:5(5Z,8Z,11Z,14Z,17Z)); PC(20:3(8Z,11Z,14Z)-O(5,6)/22:0); PC(20:3(8Z,11Z,14Z)-O(5,6)/22:1(13Z)); PC(20:3(8Z,11Z,14Z)-O(5,6)/22:2(13Z,16Z)); PC(20:3(8Z,11Z,14Z)-O(5,6)/22:3(10Z,13Z,16Z)); PC(20:3(8Z,11Z,14Z)-O(5,6)/22:4(7Z,10Z,13Z,16Z)); PC(20:3(8Z,11Z,14Z)-O(5,6)/22:5(4Z,7Z,10Z,13Z,16Z)); PC(20:3(8Z,11Z,14Z)-O(5,6)/22:5(7Z,10Z,13Z,16Z,19Z)); PC(20:3(8Z,11Z,14Z)-O(5,6)/22:6(4Z,7Z,10Z,13Z,16Z,19Z)); PC(20:3(8Z,11Z,14Z)-O(5,6)/24:0); PC(20:3(8Z,11Z,14Z)-O(5,6)/24:1(15Z)); PC(20:3(8Z,11Z,14Z)-O(5,6)/2:0); PC(20:3(8Z,11Z,14Z)-O(5,6)/DiMe(11,3)); PC(20:3(8Z,11Z,14Z)-O(5,6)/DiMe(11,5)); PC(20:3(8Z,11Z,14Z)-O(5,6)/DiMe(13,5)); PC(20:3(8Z,11Z,14Z)-O(5,6)/DiMe(9,3)); PC(20:3(8Z,11Z,14Z)-O(5,6)/DiMe(9,5)); PC(20:3(8Z,11Z,14Z)-O(5,6)/P-16:0); PC(20:3(8Z,11Z,14Z)-O(5,6)/P-18:0); PC(20:3(8Z,11Z,14Z)-O(5,6)/P-18:1(11Z)); PC(20:3(8Z,11Z,14Z)-O(5,6)/P-18:1(9Z)); PC(20:3(8Z,11Z,14Z)/18:1(12Z)-2OH(9,10)); PC(20:3(8Z,11Z,14Z)/18:1(12Z)-O(9S,10R)); PC(20:3(8Z,11Z,14Z)/18:1(9Z)-O(12,13)); PC(20:3(8Z,11Z,14Z)/18:2(10E,12Z)+=O(9)); PC(20:3(8Z,11Z,14Z)/18:2(9Z,11E)+=O(13)); PC(20:3(8Z,11Z,14Z)/18:3(10,12,15)-OH(9)); PC(20:3(8Z,11Z,14Z)/18:3(9,11,15)-OH(13)); PC(20:3(8Z,11Z,14Z)/20:3(5Z,11Z,14Z)-O(8,9)); PC(20:3(8Z,11Z,14Z)/20:3(5Z,8Z,11Z)-O(14R,15S)); PC(20:3(8Z,11Z,14Z)/20:3(5Z,8Z,14Z)-O(11S,12R)); PC(20:3(8Z,11Z,14Z)/20:3(6,8,11)-OH(5)); PC(20:3(8Z,11Z,14Z)/20:3(8Z,11Z,14Z)-2OH(5,6)); PC(20:3(8Z,11Z,14Z)/20:3(8Z,11Z,14Z)-O(5,6)); PC(20:3(8Z,11Z,14Z)/20:4(5E,8Z,12Z,14Z)-OH(11R)); PC(20:3(8Z,11Z,14Z)/20:4(5Z,7E,11Z,14Z)-OH(9)); PC(20:3(8Z,11Z,14Z)/20:4(5Z,8Z,10E,14Z)-OH(12S)); PC(20:3(8Z,11Z,14Z)/20:4(5Z,8Z,11Z,13E)+=O(15)); PC(20:3(8Z,11Z,14Z)/20:4(5Z,8Z,11Z,13E)-OH(15S)); PC(20:3(8Z,11Z,14Z)/20:4(5Z,8Z,11Z,14Z)-OH(16R)); PC(20:3(8Z,11Z,14Z)/20:4(5Z,8Z,11Z,14Z)-OH(17)); PC(20:3(8Z,11Z,14Z)/20:4(5Z,8Z,11Z,14Z)-OH(18R)); PC(20:3(8Z,11Z,14Z)/20:4(5Z,8Z,11Z,14Z)-OH(19S)); PC(20:3(8Z,11Z,14Z)/20:4(5Z,8Z,11Z,14Z)-OH(20)); PC(20:3(8Z,11Z,14Z)/20:4(6E,8Z,11Z,13E)-2OH(5S,15S)); PC(20:3(8Z,11Z,14Z)/20:4(6E,8Z,11Z,14Z)+=O(5)); PC(20:3(8Z,11Z,14Z)/20:4(6E,8Z,11Z,14Z)-OH(5S)); PC(20:3(8Z,11Z,14Z)/20:4(6Z,8E,10E,14Z)-2OH(5S,12R)); PC(20:3(8Z,11Z,14Z)/20:4(7E,9E,11Z,13E)-3OH(5S,6R,15S)); PC(20:3(8Z,11Z,14Z)/20:4(8Z,11Z,14Z,17Z)-2OH(5S,6R)); PC(20:3(8Z,11Z,14Z)/20:5(5Z,8Z,10E,14Z,17Z)-OH(12)); PC(20:3(8Z,11Z,14Z)/20:5(5Z,8Z,11Z,14Z,16E)-OH(18)); PC(20:3(8Z,11Z,14Z)/20:5(5Z,8Z,11Z,14Z,16E)-OH(18R)); PC(20:3(8Z,11Z,14Z)/20:5(6E,8Z,11Z,14Z,17Z)-OH(5)); PC(20:3(8Z,11Z,14Z)/20:5(7Z,9Z,11E,13E,17Z)-3OH(5,6,15)); PC(20:3(8Z,11Z,14Z)/22:5(4Z,7Z,10Z,13Z,19Z)-O(16,17)); PC(20:3(8Z,11Z,14Z)/22:6(4Z,7Z,10Z,12E,16Z,19Z)-OH(14)); PC(20:3(8Z,11Z,14Z)/22:6(4Z,7Z,10Z,13E,15E,19Z)-OH(17)); PC(20:3(8Z,11Z,14Z)/22:6(4Z,7Z,11E,13Z,15E,19Z)-2OH(10S,17)); PC(20:3(8Z,11Z,14Z)/22:6(4Z,8Z,10Z,13Z,16Z,19Z)-OH(7)); PC(20:3(8Z,11Z,14Z)/22:6(5Z,7Z,10Z,13Z,16Z,19Z)-OH(4)); PC(20:3(8Z,11Z,14Z)/22:6(5Z,8E,10Z,13Z,15E,19Z)-2OH(7S, 17S)); PC(20:3(8Z,11Z,14Z)/5-iso PGF2VI); PC(20:3(8Z,11Z,14Z)/6 keto-PGF1alpha); PC(20:3(8Z,11Z,14Z)/LTE4); PC(20:3(8Z,11Z,14Z)/PGD1); PC(20:3(8Z,11Z,14Z)/PGD2); PC(20:3(8Z,11Z,14Z)/PGE1); PC(20:3(8Z,11Z,14Z)/PGE2); PC(20:3(8Z,11Z,14Z)/PGF1alpha); PC(20:3(8Z,11Z,14Z)/PGF2alpha); PC(20:3(8Z,11Z,14Z)/PGJ2); PC(20:3(8Z,11Z,14Z)/TXB2); PC(20:4(5E,8Z,12Z,14Z)-OH(11R)/14:0); PC(20:4(5E,8Z,12Z,14Z)-OH(11R)/14:1(9Z)); PC(20:4(5E,8Z,12Z,14Z)-OH(11R)/15:0); PC(20:4(5E,8Z,12Z,14Z)-OH(11R)/16:0); PC(20:4(5E,8Z,12Z,14Z)-OH(11R)/16:1(9Z)); PC(20:4(5E,8Z,12Z,14Z)-OH(11R)/17:0); PC(20:4(5E,8Z,12Z,14Z)-OH(11R)/18:0); PC(20:4(5E,8Z,12Z,14Z)-OH(11R)/18:1(11Z)); PC(20:4(5E,8Z,12Z,14Z)-OH(11R)/18:1(9Z)); PC(20:4(5E,8Z,12Z,14Z)-OH(11R)/18:2(9Z,12Z)); PC(20:4(5E,8Z,12Z,14Z)-OH(11R)/18:3(6Z,9Z,12Z)); PC(20:4(5E,8Z,12Z,14Z)-OH(11R)/18:3(9Z,12Z,15Z)); PC(20:4(5E,8Z,12Z,14Z)-OH(11R)/18:4(6Z,9Z,12Z,15Z)); PC(20:4(5E,8Z,12Z,14Z)-OH(11R)/20:0); PC(20:4(5E,8Z,12Z,14Z)-OH(11R)/20:1(11Z)); PC(20:4(5E,8Z,12Z,14Z)-OH(11R)/20:2(11Z,14Z)); PC(20:4(5E,8Z,12Z,14Z)-OH(11R)/20:3(5Z,8Z,11Z)); PC(20:4(5E,8Z,12Z,14Z)-OH(11R)/20:3(8Z,11Z,14Z)); PC(20:4(5E,8Z,12Z,14Z)-OH(11R)/20:4(5Z,8Z,11Z,14Z)); PC(20:4(5E,8Z,12Z,14Z)-OH(11R)/20:4(8Z,11Z,14Z,17Z)); PC(20:4(5E,8Z,12Z,14Z)-OH(11R)/20:5(5Z,8Z,11Z,14Z,17Z)); PC(20:4(5E,8Z,12Z,14Z)-OH(11R)/22:0); PC(20:4(5E,8Z,12Z,14Z)-OH(11R)/22:1(13Z)); PC(20:4(5E,8Z,12Z,14Z)-OH(11R)/22:2(13Z,16Z)); PC(20:4(5E,8Z,12Z,14Z)-OH(11R)/22:3(10Z,13Z,16Z)); PC(20:4(5E,8Z,12Z,14Z)-OH(11R)/22:4(7Z,10Z,13Z,16Z)); PC(20:4(5E,8Z,12Z,14Z)-OH(11R)/22:5(4Z,7Z,10Z,13Z,16Z)); PC(20:4(5E,8Z,12Z,14Z)-OH(11R)/22:5(7Z,10Z,13Z,16Z,19Z)); PC(20:4(5E,8Z,12Z,14Z)-OH(11R)/22:6(4Z,7Z,10Z,13Z,16Z,19Z)); PC(20:4(5E,8Z,12Z,14Z)-OH(11R)/24:0); PC(20:4(5E,8Z,12Z,14Z)-OH(11R)/24:1(15Z)); PC(20:4(5E,8Z,12Z,14Z)-OH(11R)/2:0); PC(20:4(5E,8Z,12Z,14Z)-OH(11R)/DiMe(11,3)); PC(20:4(5E,8Z,12Z,14Z)-OH(11R)/DiMe(11,5)); PC(20:4(5E,8Z,12Z,14Z)-OH(11R)/DiMe(13,5)); PC(20:4(5E,8Z,12Z,14Z)-OH(11R)/DiMe(9,3)); PC(20:4(5E,8Z,12Z,14Z)-OH(11R)/DiMe(9,5)); PC(20:4(5E,8Z,12Z,14Z)-OH(11R)/P-16:0); PC(20:4(5E,8Z,12Z,14Z)-OH(11R)/P-18:0); PC(20:4(5E,8Z,12Z,14Z)-OH(11R)/P-18:1(11Z)); PC(20:4(5E,8Z,12Z,14Z)-OH(11R)/P-18:1(9Z)); PC(20:4(5Z,7E,11Z,14Z)-OH(9)/14:0); PC(20:4(5Z,7E,11Z,14Z)-OH(9)/14:1(9Z)); PC(20:4(5Z,7E,11Z,14Z)-OH(9)/15:0); PC(20:4(5Z,7E,11Z,14Z)-OH(9)/16:0); PC(20:4(5Z,7E,11Z,14Z)-OH(9)/16:1(9Z)); PC(20:4(5Z,7E,11Z,14Z)-OH(9)/17:0); PC(20:4(5Z,7E,11Z,14Z)-OH(9)/18:0); PC(20:4(5Z,7E,11Z,14Z)-OH(9)/18:1(11Z)); PC(20:4(5Z,7E,11Z,14Z)-OH(9)/18:1(9Z)); PC(20:4(5Z,7E,11Z,14Z)-OH(9)/18:2(9Z,12Z)); PC(20:4(5Z,7E,11Z,14Z)-OH(9)/18:3(6Z,9Z,12Z)); PC(20:4(5Z,7E,11Z,14Z)-OH(9)/18:3(9Z,12Z,15Z)); PC(20:4(5Z,7E,11Z,14Z)-OH(9)/18:4(6Z,9Z,12Z,15Z)); PC(20:4(5Z,7E,11Z,14Z)-OH(9)/20:0); PC(20:4(5Z,7E,11Z,14Z)-OH(9)/20:1(11Z)); PC(20:4(5Z,7E,11Z,14Z)-OH(9)/20:2(11Z,14Z)); PC(20:4(5Z,7E,11Z,14Z)-OH(9)/20:3(5Z,8Z,11Z)); PC(20:4(5Z,7E,11Z,14Z)-OH(9)/20:3(8Z,11Z,14Z)); PC(20:4(5Z,7E,11Z,14Z)-OH(9)/20:4(5Z,8Z,11Z,14Z)); PC(20:4(5Z,7E,11Z,14Z)-OH(9)/20:4(8Z,11Z,14Z,17Z)); PC(20:4(5Z,7E,11Z,14Z)-OH(9)/20:5(5Z,8Z,11Z,14Z,17Z)); PC(20:4(5Z,7E,11Z,14Z)-OH(9)/22:0); PC(20:4(5Z,7E,11Z,14Z)-OH(9)/22:1(13Z)); PC(20:4(5Z,7E,11Z,14Z)-OH(9)/22:2(13Z,16Z)); PC(20:4(5Z,7E,11Z,14Z)-OH(9)/22:3(10Z,13Z,16Z)); PC(20:4(5Z,7E,11Z,14Z)-OH(9)/22:4(7Z,10Z,13Z,16Z)); PC(20:4(5Z,7E,11Z,14Z)-OH(9)/22:5(4Z,7Z,10Z,13Z,16Z)); PC(20:4(5Z,7E,11Z,14Z)-OH(9)/22:5(7Z,10Z,13Z,16Z,19Z)); PC(20:4(5Z,7E,11Z,14Z)-OH(9)/22:6(4Z,7Z,10Z,13Z,16Z,19Z)); PC(20:4(5Z,7E,11Z,14Z)-OH(9)/24:0); PC(20:4(5Z,7E,11Z,14Z)-OH(9)/24:1(15Z)); PC(20:4(5Z,7E,11Z,14Z)-OH(9)/2:0); PC(20:4(5Z,7E,11Z,14Z)-OH(9)/DiMe(11,3)); PC(20:4(5Z,7E,11Z,14Z)-OH(9)/DiMe(11,5)); PC(20:4(5Z,7E,11Z,14Z)-OH(9)/DiMe(13,5)); PC(20:4(5Z,7E,11Z,14Z)-OH(9)/DiMe(9,3)); PC(20:4(5Z,7E,11Z,14Z)-OH(9)/DiMe(9,5)); PC(20:4(5Z,7E,11Z,14Z)-OH(9)/P-16:0); PC(20:4(5Z,7E,11Z,14Z)-OH(9)/P-18:0); PC(20:4(5Z,7E,11Z,14Z)-OH(9)/P-18:1(11Z)); PC(20:4(5Z,7E,11Z,14Z)-OH(9)/P-18:1(9Z)); PC(20:4(5Z,8Z,10E,14Z)-OH(12S)/14:0); PC(20:4(5Z,8Z,10E,14Z)-OH(12S)/14:1(9Z)); PC(20:4(5Z,8Z,10E,14Z)-OH(12S)/15:0); PC(20:4(5Z,8Z,10E,14Z)-OH(12S)/16:0); PC(20:4(5Z,8Z,10E,14Z)-OH(12S)/16:1(9Z)); PC(20:4(5Z,8Z,10E,14Z)-OH(12S)/17:0); PC(20:4(5Z,8Z,10E,14Z)-OH(12S)/18:0); PC(20:4(5Z,8Z,10E,14Z)-OH(12S)/18:1(11Z)); PC(20:4(5Z,8Z,10E,14Z)-OH(12S)/18:1(9Z)); PC(20:4(5Z,8Z,10E,14Z)-OH(12S)/18:2(9Z,12Z)); PC(20:4(5Z,8Z,10E,14Z)-OH(12S)/18:3(6Z,9Z,12Z)); PC(20:4(5Z,8Z,10E,14Z)-OH(12S)/18:3(9Z,12Z,15Z)); PC(20:4(5Z,8Z,10E,14Z)-OH(12S)/18:4(6Z,9Z,12Z,15Z)); PC(20:4(5Z,8Z,10E,14Z)-OH(12S)/20:0); PC(20:4(5Z,8Z,10E,14Z)-OH(12S)/20:1(11Z)); PC(20:4(5Z,8Z,10E,14Z)-OH(12S)/20:2(11Z,14Z)); PC(20:4(5Z,8Z,10E,14Z)-OH(12S)/20:3(5Z,8Z,11Z)); PC(20:4(5Z,8Z,10E,14Z)-OH(12S)/20:3(8Z,11Z,14Z)); PC(20:4(5Z,8Z,10E,14Z)-OH(12S)/20:4(5Z,8Z,11Z,14Z)); PC(20:4(5Z,8Z,10E,14Z)-OH(12S)/20:4(8Z,11Z,14Z,17Z)); PC(20:4(5Z,8Z,10E,14Z)-OH(12S)/20:5(5Z,8Z,11Z,14Z,17Z)); PC(20:4(5Z,8Z,10E,14Z)-OH(12S)/22:0); PC(20:4(5Z,8Z,10E,14Z)-OH(12S)/22:1(13Z))

Protein: Probable phospholipid-transporting ATPase IB (gene ATP8A2, UniProt Q9NTI2, HMDBP01247, locus 13q12); also called ATPase class I type 8A member 2, ML-1 (part 6 of 22)